One subsystem of AGORA2 Staphylococcus aureus M1481, a genome-scale metabolic model of Staphylococcus aureus M1481, version 2.01: 4 reactions and 3 genes.

1. Aminobutyraldehyde Dehydrogenase, EC 1.2.1.-, 1.2.1.19, 1.2.1.3
   4-Aminobutanal + H2O + NAD+ => 4-Aminobutanoate + 2 H+ + NADH  (cytosol)
   Genes: UEA_RS12105 or UEA_RS11210

2. 4-Aminobutyraldehyde:nad[c]+ oxidoreductase, EC 1.2.1.3
   4-Aminobutanal + H2O + NADP+ <=> 4-Aminobutanoate + 2 H+ + NADPH  (cytosol)
   Genes: UEA_RS11210 or UEA_RS12105

3. Aspartate 1-Decarboxylase, EC 4.1.1.11, 4.1.1.15
   L-aspartate + H+ => beta-alanine + CO2  (cytosol)
   Genes: 1158497.3.2063.peg

4. Beta-Aminopropion Aldehyde:NAD+ Oxidoreductase
   beta-Aminopropion aldehyde + H2O + NAD+ => beta-alanine + 2 H+ + NADH  (cytosol)
   Genes: UEA_RS12105 or UEA_RS11210

Subsystem: Beta-alanine metabolism